Biosynthesis of unsaturated fatty acids - Myroides sp. ZB35
KEGG pathway myz01040
Organism: Myroides sp. ZB35 (Prokaryotes > Bacteria > Bacteroidota > Myroides)
Derived from the reference map by orthology, which does not show that the pathway is active here.
Only part of this genome's gene assignments is listed here.
Class: Metabolism > Lipid metabolism

Reactions
Octadecanoyl-[acyl-carrier protein] => Oleoyl-[acyl-carrier protein]. Octadecanoyl-[acyl-carrier protein] + 2 Reduced ferredoxin + Oxygen + 2 H+ <=> Oleoyl-[acyl-carrier protein] + 2 Oxidized ferredoxin + 2 H2O (R03370, EC 1.14.19.2). Catalysed by acyl-[acyl-carrier protein] desaturase: BK054_04550.
